One subsystem of model_modified (SysBioChalmers/EnzymeConstrained_humanModels), a genome-scale metabolic model of Homo sapiens: 52 reactions and 31 genes.

reaction | equation | compartment | EC | gene rule | PMID
Unspecific Monooxygenase | 2 H+ + O2 + testosterone => 19-hydroxytestosterone + H2O | cytosol | 1.14.14.1 | CYP2J2 or CYP2U1 or CYP2S1 or CYP4F11 or CYP3A7-CYP3A51P | -
HMR_2030 | 19-hydroxytestosterone + 2 H+ + O2 => 19-oxo-testosterone + 2 H2O | cytosol | 1.14.14.1 | CYP2J2 or CYP2U1 or CYP2S1 or CYP4F11 or CYP3A7-CYP3A51P | -
HMR_2031 | 19-oxo-testosterone + 2 H+ + O2 => estradiol-17beta + formate + H2O | cytosol | 1.14.14.1 | CYP2J2 or CYP2U1 or CYP2S1 or CYP4F11 or CYP3A7-CYP3A51P | -
HMR_2042 | estradiol-17beta + H+ + NADPH + O2 => 2-hydroxyestradiol-17beta + H2O + NADP+ | cytosol | 1.14.14.1 | CYP2J2 or CYP2U1 or CYP2S1 or CYP4F11 | 9380738
HMR_2044 | 2-hydroxy-3-methoxy-17beta-estradiol + H+ + SAH <=> 2-hydroxyestradiol-17beta + SAM | cytosol | 2.1.1.6 | COMT or LRRC51 or TOMT | 9380738, 11559542
HMR_2045 | 2-hydroxyestradiol-17beta + SAM <=> 2-methoxyestradiol-17beta + H+ + SAH | cytosol | 2.1.1.6 | COMT or LRRC51 or TOMT | 11559542
HMR_2099 | 17beta-estradiol-2,3-semiquinone + 2 H+ + H2O <=> 2-hydroxyestradiol-17beta + H2O2 | cytosol | 1.11.1.7, 1.11.1.8, 1.11.2.2 | PRDX6 | -
HMR_2032 | 4-androstene-3,17-dione + 2 H+ + O2 => 19-hydroxyandrostenedione + H2O | cytosol | 1.14.14.1 | CYP2J2 or CYP2U1 or CYP2S1 or CYP4F11 or CYP3A7-CYP3A51P | -
HMR_2033 | 19-hydroxyandrostenedione + 2 H+ + O2 => 19-oxoandrostenedione + 2 H2O | cytosol | 1.14.14.1 | CYP2J2 or CYP2U1 or CYP2S1 or CYP4F11 or CYP3A7-CYP3A51P | -
HMR_2034 | 19-oxoandrostenedione + 2 H+ + O2 => estrone + formate + H2O | cytosol | 1.14.14.1 | CYP2J2 or CYP2U1 or CYP2S1 or CYP4F11 or CYP3A7-CYP3A51P | -
HMR_2036 | estrone + H+ + NADPH => estradiol-17beta + NADP+ | cytosol | 1.1.1.62 | HSD17B2 or HSD17B7 or HSD17B12 or HSD17B11 or HSD17B8 | 19027824
HMR_2053 | estrone + H+ + NADPH + O2 => 16alpha-hydroxyestrone + H2O + NADP+ | cytosol | 1.14.14.1 | CYP2J2 or CYP2U1 or CYP2S1 or CYP4F11 | 12038704, 10337002
HMR_2055 | estrone + H+ + NADPH + O2 => 2-hydroxyestrone + H2O + NADP+ | cytosol | 1.14.13.67 | CYP3A4 | 9380738, 1449532
HMR_2058 | 2-hydroxyestrone + SAM <=> 2-methoxyestrone + H+ + SAH | cytosol | 2.1.1.6 | COMT or LRRC51 or TOMT | 11559542, 9380738
HMR_2060 | 2-hydroxy-3-methoxyestrone + H+ + SAH <=> 2-hydroxyestrone + SAM | cytosol | 2.1.1.6 | COMT or LRRC51 or TOMT | 9380738, 11559542
HMR_2061 | 2-hydroxyestrone + H2O2 <=> estrone-2,3-semiquinone + 2 H+ + H2O | cytosol | 1.11.1.7, 1.11.1.8, 1.11.2.2 | PRDX6 | -
HMR_2038 | estrone 3-sulfate + H2O => estrone + H+ + sulfate | cytosol | 3.1.6.1, 3.1.6.2 | ARSD or ARSL | -
HMR_2043 | estradiol-17beta + H+ + NADPH + O2 => 2-hydroxyestradiol-17beta + H2O + NADP+ | endoplasmic reticulum | 1.14.14.1 | CYP2J2 or CYP2U1 or CYP2S1 or CYP4F11 | 9380738
HMR_2052 | 4-hydroxyestrone + SAM <=> 4-methoxyestrone + H+ + SAH | cytosol | 2.1.1.6 | COMT or LRRC51 or TOMT | 9380738, 11559542
HMR_2054 | estrone + H+ + NADPH + O2 => 16alpha-hydroxyestrone + H2O + NADP+ | endoplasmic reticulum | 1.14.14.1 | CYP2J2 or CYP2U1 or CYP2S1 or CYP4F11 | 12038704, 10337002
HMR_2059 | 2-hydroxyestrone + SAM <=> 2-methoxyestrone + H+ + SAH | endoplasmic reticulum | 2.1.1.6 | COMT or LRRC51 or TOMT | 11559542, 9380738
HMR_2063 | 2-hydroxyestrone + H2O2 <=> estrone-2,3-semiquinone + 2 H+ + H2O | endoplasmic reticulum | 1.11.1.7, 1.11.1.8, 1.11.2.2 | PRDX6 | -
HMR_2068 | 2-hydroxyestrone-1-S-glutathione <=> estrone-2,3-quinone + GSH | cytosol | 2.5.1.18 | MGST1 or GSTO2 or GSTP1 or MGST2 or GSTT2 or GSTZ1 or GSTT2B or GSTM3 or MGST3 or GSTO1 or GSTM4 or GSTA4 or GSTK1 or GSTM2 | 9380738, 12119004
HMR_2072 | 2-hydroxyestrone-4-S-glutathione <=> estrone-2,3-quinone + GSH | cytosol | 2.5.1.18 | MGST1 or GSTO2 or GSTP1 or MGST2 or GSTT2 or GSTZ1 or GSTT2B or GSTM3 or MGST3 or GSTO1 or GSTM4 or GSTA4 or GSTK1 or GSTM2 | 9380738
HMR_2083 | 4-hydroxyestrone-2-S-glutathione <=> estrone-3,4-quinone + GSH | cytosol | 2.5.1.18 | MGST1 or GSTO2 or GSTP1 or MGST2 or GSTT2 or GSTZ1 or GSTT2B or GSTM3 or MGST3 or GSTO1 or GSTM4 or GSTA4 or GSTK1 or GSTM2 | 9380738, 12119004
HMR_2095 | 17beta-estradiol-3,4-quinone + GSH <=> 4-hydroxy-17beta-estradiol-2-S-glutathione | cytosol | 2.5.1.18 | MGST1 or GSTO2 or GSTP1 or MGST2 or GSTT2 or GSTZ1 or GSTT2B or GSTM3 or MGST3 or GSTO1 or GSTM4 or GSTA4 or GSTK1 or GSTM2 | 12119004, 9380738
HMR_2106 | 17beta-estradiol-2,3-quinone + GSH <=> 2-hydroxy-17beta-estradiol-4-S-glutathione | cytosol | 2.5.1.18 | MGST1 or GSTO2 or GSTP1 or MGST2 or GSTT2 or GSTZ1 or GSTT2B or GSTM3 or MGST3 or GSTO1 or GSTM4 or GSTA4 or GSTK1 or GSTM2 | 9705753
HMR_2110 | 17beta-estradiol-2,3-quinone + GSH <=> 2-hydroxy-17beta-estradiol-1-S-glutathione | cytosol | 2.5.1.18 | MGST1 or GSTO2 or GSTP1 or MGST2 or GSTT2 or GSTZ1 or GSTT2B or GSTM3 or MGST3 or GSTO1 or GSTM4 or GSTA4 or GSTK1 or GSTM2 | 9380738
HMR_2069 | 2-hydroxyestrone-1-S-glutathione <=> estrone-2,3-quinone + GSH | mitochondria | 2.5.1.18 | MGST1 or GSTO2 or GSTP1 or MGST2 or GSTT2 or GSTZ1 or GSTT2B or GSTM3 or MGST3 or GSTO1 or GSTM4 or GSTA4 or GSTK1 or GSTM2 | 9380738, 12119004
HMR_2073 | 2-hydroxyestrone-4-S-glutathione <=> estrone-2,3-quinone + GSH | mitochondria | 2.5.1.18 | MGST1 or GSTO2 or GSTP1 or MGST2 or GSTT2 or GSTZ1 or GSTT2B or GSTM3 or MGST3 or GSTO1 or GSTM4 or GSTA4 or GSTK1 or GSTM2 | 9380738
HMR_2084 | 4-hydroxyestrone-2-S-glutathione <=> estrone-3,4-quinone + GSH | mitochondria | 2.5.1.18 | MGST1 or GSTO2 or GSTP1 or MGST2 or GSTT2 or GSTZ1 or GSTT2B or GSTM3 or MGST3 or GSTO1 or GSTM4 or GSTA4 or GSTK1 or GSTM2 | 9380738, 12119004
HMR_2096 | 17beta-estradiol-3,4-quinone + GSH <=> 4-hydroxy-17beta-estradiol-2-S-glutathione | mitochondria | 2.5.1.18 | MGST1 or GSTO2 or GSTP1 or MGST2 or GSTT2 or GSTZ1 or GSTT2B or GSTM3 or MGST3 or GSTO1 or GSTM4 or GSTA4 or GSTK1 or GSTM2 | 12119004, 9380738
HMR_2107 | 17beta-estradiol-2,3-quinone + GSH <=> 2-hydroxy-17beta-estradiol-4-S-glutathione | mitochondria | 2.5.1.18 | MGST1 or GSTO2 or GSTP1 or MGST2 or GSTT2 or GSTZ1 or GSTT2B or GSTM3 or MGST3 or GSTO1 or GSTM4 or GSTA4 or GSTK1 or GSTM2 | 9705753
HMR_2111 | 17beta-estradiol-2,3-quinone + GSH <=> 2-hydroxy-17beta-estradiol-1-S-glutathione | mitochondria | 2.5.1.18 | MGST1 or GSTO2 or GSTP1 or MGST2 or GSTT2 or GSTZ1 or GSTT2B or GSTM3 or MGST3 or GSTO1 or GSTM4 or GSTA4 or GSTK1 or GSTM2 | 9380738
HMR_2070 | 2-hydroxyestrone-1-S-glutathione <=> estrone-2,3-quinone + GSH | endoplasmic reticulum | 2.5.1.18 | MGST1 or GSTO2 or GSTP1 or MGST2 or GSTT2 or GSTZ1 or GSTT2B or GSTM3 or MGST3 or GSTO1 or GSTM4 or GSTA4 or GSTK1 or GSTM2 | 9380738, 12119004
HMR_2074 | 2-hydroxyestrone-4-S-glutathione <=> estrone-2,3-quinone + GSH | endoplasmic reticulum | 2.5.1.18 | MGST1 or GSTO2 or GSTP1 or MGST2 or GSTT2 or GSTZ1 or GSTT2B or GSTM3 or MGST3 or GSTO1 or GSTM4 or GSTA4 or GSTK1 or GSTM2 | 9380738
HMR_2085 | 4-hydroxyestrone-2-S-glutathione <=> estrone-3,4-quinone + GSH | endoplasmic reticulum | 2.5.1.18 | MGST1 or GSTO2 or GSTP1 or MGST2 or GSTT2 or GSTZ1 or GSTT2B or GSTM3 or MGST3 or GSTO1 or GSTM4 or GSTA4 or GSTK1 or GSTM2 | 9380738, 12119004
HMR_2097 | 17beta-estradiol-3,4-quinone + GSH <=> 4-hydroxy-17beta-estradiol-2-S-glutathione | endoplasmic reticulum | 2.5.1.18 | MGST1 or GSTO2 or GSTP1 or MGST2 or GSTT2 or GSTZ1 or GSTT2B or GSTM3 or MGST3 or GSTO1 or GSTM4 or GSTA4 or GSTK1 or GSTM2 | 12119004, 9380738
HMR_2108 | 17beta-estradiol-2,3-quinone + GSH <=> 2-hydroxy-17beta-estradiol-4-S-glutathione | endoplasmic reticulum | 2.5.1.18 | MGST1 or GSTO2 or GSTP1 or MGST2 or GSTT2 or GSTZ1 or GSTT2B or GSTM3 or MGST3 or GSTO1 or GSTM4 or GSTA4 or GSTK1 or GSTM2 | 9705753
HMR_2112 | 17beta-estradiol-2,3-quinone + GSH <=> 2-hydroxy-17beta-estradiol-1-S-glutathione | endoplasmic reticulum | 2.5.1.18 | MGST1 or GSTO2 or GSTP1 or MGST2 or GSTT2 or GSTZ1 or GSTT2B or GSTM3 or MGST3 or GSTO1 or GSTM4 or GSTA4 or GSTK1 or GSTM2 | 9380738
HMR_2071 | 2-hydroxyestrone-1-S-glutathione <=> estrone-2,3-quinone + GSH | peroxisome | 2.5.1.18 | MGST1 or GSTO2 or GSTP1 or MGST2 or GSTT2 or GSTZ1 or GSTT2B or GSTM3 or MGST3 or GSTO1 or GSTM4 or GSTA4 or GSTK1 or GSTM2 | 9380738, 12119004
HMR_2075 | 2-hydroxyestrone-4-S-glutathione <=> estrone-2,3-quinone + GSH | peroxisome | 2.5.1.18 | MGST1 or GSTO2 or GSTP1 or MGST2 or GSTT2 or GSTZ1 or GSTT2B or GSTM3 or MGST3 or GSTO1 or GSTM4 or GSTA4 or GSTK1 or GSTM2 | 9380738
HMR_2086 | 4-hydroxyestrone-2-S-glutathione <=> estrone-3,4-quinone + GSH | peroxisome | 2.5.1.18 | MGST1 or GSTO2 or GSTP1 or MGST2 or GSTT2 or GSTZ1 or GSTT2B or GSTM3 or MGST3 or GSTO1 or GSTM4 or GSTA4 or GSTK1 or GSTM2 | 9380738, 12119004
HMR_2098 | 17beta-estradiol-3,4-quinone + GSH <=> 4-hydroxy-17beta-estradiol-2-S-glutathione | peroxisome | 2.5.1.18 | MGST1 or GSTO2 or GSTP1 or MGST2 or GSTT2 or GSTZ1 or GSTT2B or GSTM3 or MGST3 or GSTO1 or GSTM4 or GSTA4 or GSTK1 or GSTM2 | 12119004, 9380738
HMR_2109 | 17beta-estradiol-2,3-quinone + GSH <=> 2-hydroxy-17beta-estradiol-4-S-glutathione | peroxisome | 2.5.1.18 | MGST1 or GSTO2 or GSTP1 or MGST2 or GSTT2 or GSTZ1 or GSTT2B or GSTM3 or MGST3 or GSTO1 or GSTM4 or GSTA4 or GSTK1 or GSTM2 | 9705753
HMR_2113 | 17beta-estradiol-2,3-quinone + GSH <=> 2-hydroxy-17beta-estradiol-1-S-glutathione | peroxisome | 2.5.1.18 | MGST1 or GSTO2 or GSTP1 or MGST2 or GSTT2 or GSTZ1 or GSTT2B or GSTM3 or MGST3 or GSTO1 or GSTM4 or GSTA4 or GSTK1 or GSTM2 | 9380738
HMR_2076 | 4-hydroxyestrone + H2O2 <=> estrone-3,4-semiquinone + 2 H+ + H2O | cytosol | 1.11.1.7, 1.11.1.8, 1.11.2.2 | PRDX6 | -
HMR_2078 | 4-hydroxyestrone + H2O2 <=> estrone-3,4-semiquinone + 2 H+ + H2O | endoplasmic reticulum | 1.11.1.7, 1.11.1.8, 1.11.2.2 | PRDX6 | -
Peroxidase | 17beta-estradiol-3,4-semiquinone + 2 H2O <=> 4-hydroxy-17beta-estradiol + H2O2 | cytosol | 1.11.1.7, 1.11.1.8, 1.11.2.2 | PRDX6 | -
HMR_2048 | 4-hydroxy-17beta-estradiol + SAM <=> 4-methoxy-17beta-estradiol + H+ + SAH | cytosol | 2.1.1.6 | COMT or LRRC51 or TOMT | 9380738, 11559542
Peroxidase | 17beta-estradiol-3,4-semiquinone + 2 H2O <=> 4-hydroxy-17beta-estradiol + H2O2 | lysosome | 1.11.1.7, 1.11.1.8, 1.11.2.2 | PRDX6 | -
HMR_2100 | 17beta-estradiol-2,3-semiquinone + 2 H+ + H2O <=> 2-hydroxyestradiol-17beta + H2O2 | lysosome | 1.11.1.7, 1.11.1.8, 1.11.2.2 | PRDX6 | -

Subsystem: Estrogen metabolism